Coxiella_burnetii_RSA_493_SEED_model (dengxiao01/model_contorl): Ubiquinone and other terpenoid-quinone biosynthesis
Organism: Coxiella burnetii RSA 493
3 reactions and 2 genes.
The model file names no subsystems; reactions are grouped by the subsystem or pathway that their identifiers have in BiGG, VMH, KEGG or MetaCyc, so a group may be only a fragment of its pathway.

1. mnxr148517c3, EC 4.2.1.113
   (1R,6R)-6-hydroxy-2-succinyl-cyclohexa-2,4-diene-1-carboxylate -> 2-succinylbenzoate + H2O  (cytoplasm)

2. mnxr149443c3, EC 1.14.13.-
   O2 + NADPH + 3-methyl-6-methoxy-2-all-trans-octaprenyl-1,4-benzoquinone -> 3-demethylubiquinol-8 + NADP(+) + H2O  (cytoplasm)
   Genes: peg.73

3. mnxr149256c3, EC 2.1.1.64
   (S)-S-adenosyl-L-methionine + 3-demethylubiquinol-8 <-> S-adenosyl-L-homocysteine + ubiquinone-8  (cytoplasm)
   Genes: peg.335

Genes: peg.335, peg.73